A KEGG organism pathway
Organism: Staphylococcus equorum (Prokaryotes > Bacteria > Bacilli > Staphylococcus)
Genes are placed on KEGG's reference pathway by orthology. The organism may not use every step.
Only part of this genome's gene assignments is listed here.

Reaction sequence 1
Step 1: Pyruvate => (S)-2-Acetolactate. (S)-2-Acetolactate + CO2 <=> 2 Pyruvate (R00226, EC 2.2.1.6). Catalysed by acetolactate synthase I/II/III large subunit: SE1039_17500; acetolactate synthase I/III small subunit: SE1039_17510.
Step 2: (S)-2-Acetolactate <=> 3-Hydroxy-3-methyl-2-oxobutanoic acid (R05071, EC 1.1.1.86). Catalysed by ketol-acid reductoisomerase: SE1039_17520.
Step 3: 3-Hydroxy-3-methyl-2-oxobutanoic acid => (R)-2,3-Dihydroxy-3-methylbutanoate. (R)-2,3-Dihydroxy-3-methylbutanoate + NADP+ <=> 3-Hydroxy-3-methyl-2-oxobutanoic acid + NADPH + H+ (R04440, EC 1.1.1.86). Catalysed by ketol-acid reductoisomerase: SE1039_17520.
* Alternative to steps 2-3: (S)-2-Acetolactate => (R)-2,3-Dihydroxy-3-methylbutanoate. (R)-2,3-Dihydroxy-3-methylbutanoate + NADP+ <=> (S)-2-Acetolactate + NADPH + H+ (R04439, EC 1.1.1.86). Catalysed by ketol-acid reductoisomerase: SE1039_17520.
Step 4: (R)-2,3-Dihydroxy-3-methylbutanoate => 3-Methyl-2-oxobutanoic acid. (R)-2,3-Dihydroxy-3-methylbutanoate <=> 3-Methyl-2-oxobutanoic acid + H2O (R04441, EC 4.2.1.9). Catalysed by dihydroxy-acid dehydratase: SE1039_02180, SE1039_17490.
Step 5: 3-Methyl-2-oxobutanoic acid <=> L-Valine. L-Valine + 2-Oxoglutarate <=> 3-Methyl-2-oxobutanoic acid + L-Glutamate (R01214, EC 2.6.1.42). Catalysed by branched-chain amino acid aminotransferase: SE1039_03530.
Step 6: New starting compound: 2-Oxobutanoate => (S)-2-Aceto-2-hydroxybutanoate. Pyruvate + 2-Oxobutanoate <=> (S)-2-Aceto-2-hydroxybutanoate + CO2 (R08648, EC 2.2.1.6). Catalysed by acetolactate synthase I/II/III large subunit: SE1039_17500; acetolactate synthase I/III small subunit: SE1039_17510.
Step 7: (S)-2-Aceto-2-hydroxybutanoate <=> (R)-3-Hydroxy-3-methyl-2-oxopentanoate (R05069, EC 1.1.1.86). Catalysed by ketol-acid reductoisomerase: SE1039_17520.
Step 8: (R)-3-Hydroxy-3-methyl-2-oxopentanoate => (R)-2,3-Dihydroxy-3-methylpentanoate. (R)-2,3-Dihydroxy-3-methylpentanoate + NADP+ <=> (R)-3-Hydroxy-3-methyl-2-oxopentanoate + NADPH + H+ (R05068, EC 1.1.1.86). Catalysed by ketol-acid reductoisomerase: SE1039_17520.
Step 9: (R)-2,3-Dihydroxy-3-methylpentanoate => (S)-3-Methyl-2-oxopentanoic acid. (R)-2,3-Dihydroxy-3-methylpentanoate <=> (S)-3-Methyl-2-oxopentanoic acid + H2O (R05070, EC 4.2.1.9). Catalysed by dihydroxy-acid dehydratase: SE1039_02180, SE1039_17490.
Step 10: (S)-3-Methyl-2-oxopentanoic acid <=> L-Isoleucine. L-Isoleucine + 2-Oxoglutarate <=> (S)-3-Methyl-2-oxopentanoic acid + L-Glutamate (R02199, EC 2.6.1.42). Catalysed by branched-chain amino acid aminotransferase: SE1039_03530.

Reaction sequence 2 (genes listed for only part of it)
Step 1: L-Aspartate => 4-Phospho-L-aspartate. ATP + L-Aspartate <=> ADP + 4-Phospho-L-aspartate (R00480, EC 2.7.2.4). Catalysed by aspartate kinase: SE1039_11490, SE1039_12330.
Step 2: 4-Phospho-L-aspartate => L-Aspartate 4-semialdehyde. L-Aspartate 4-semialdehyde + Orthophosphate + NADP+ <=> 4-Phospho-L-aspartate + NADPH + H+ (R02291, EC 1.2.1.11). Catalysed by aspartate-semialdehyde dehydrogenase: SE1039_12340.
Step 3: L-Aspartate 4-semialdehyde => L-Homoserine. L-Homoserine + NAD+ <=> L-Aspartate 4-semialdehyde + NADH + H+ (R01773, EC 1.1.1.3). Catalysed by homoserine dehydrogenase: SE1039_11500. Alternatively: L-Homoserine + NADP+ <=> L-Aspartate 4-semialdehyde + NADPH + H+ (R01775, EC 1.1.1.3). Catalysed by homoserine dehydrogenase: SE1039_11500.
Step 4: L-Homoserine => O-Succinyl-L-homoserine. Succinyl-CoA + L-Homoserine <=> CoA + O-Succinyl-L-homoserine (R01777, EC 2.3.1.46). Catalysed by homoserine O-acetyltransferase/O-succinyltransferase: SE1039_26700.
Step 5: O-Succinyl-L-homoserine => L-Cystathionine. O-Succinyl-L-homoserine + L-Cysteine <=> L-Cystathionine + Succinate (R03260, EC 2.5.1.48). Catalysed by cystathionine gamma-synthase: SE1039_00850.
Step 6: From the product of step 3: L-Homoserine => O-Phospho-L-homoserine. ATP + L-Homoserine <=> ADP + O-Phospho-L-homoserine (R01771, EC 2.7.1.39). Catalysed by homoserine kinase: SE1039_11520.
Step 7: O-Phospho-L-homoserine => L-Cystathionine. Reaction R13363.
Step 8: L-Cystathionine => L-Homocysteine. L-Cystathionine + H2O <=> L-Homocysteine + Ammonia + Pyruvate (R01286, EC 4.4.1.13). Catalysed by cysteine-S-conjugate beta-lyase: SE1039_00840.
Step 9: L-Homocysteine => L-Methionine. 5-Methyltetrahydrofolate + L-Homocysteine <=> Tetrahydrofolate + L-Methionine (R00946, EC 2.1.1.13). Catalysed by methionine synthase / methylenetetrahydrofolate reductase (NADH): SE1039_00830. Alternatively: 5-Methyltetrahydropteroyltri-L-glutamate + L-Homocysteine <=> Tetrahydropteroyltri-L-glutamate + L-Methionine (R04405, EC 2.1.1.14). Catalysed by 5-methyltetrahydropteroyltriglutamate--homocysteine methyltransferase: SE1039_00820.

Reaction sequence 3
Step 1: Phosphoenolpyruvate + D-Erythrose 4-phosphate => 2-Dehydro-3-deoxy-D-arabino-heptonate 7-phosphate. Phosphoenolpyruvate + D-Erythrose 4-phosphate + H2O <=> 2-Dehydro-3-deoxy-D-arabino-heptonate 7-phosphate + Orthophosphate (R01826, EC 2.5.1.54). Catalysed by 3-deoxy-7-phosphoheptulonate synthase / chorismate mutase: SE1039_15590.
Step 2: 2-Dehydro-3-deoxy-D-arabino-heptonate 7-phosphate => 3-Dehydroquinate. 2-Dehydro-3-deoxy-D-arabino-heptonate 7-phosphate <=> 3-Dehydroquinate + Orthophosphate (R03083, EC 4.2.3.4). Catalysed by 3-dehydroquinate synthase: SE1039_13070.
Step 3: 3-Dehydroquinate => 3-Dehydroshikimate. 3-Dehydroquinate <=> 3-Dehydroshikimate + H2O (R03084, EC 4.2.1.10). Catalysed by 3-dehydroquinate dehydratase I: SE1039_06630.
Step 4: 3-Dehydroshikimate => Shikimate. Shikimate + NADP+ <=> 3-Dehydroshikimate + NADPH + H+ (R02413, EC 1.1.1.25). Catalysed by shikimate dehydrogenase: SE1039_14270.
Step 5: Shikimate => Shikimate 3-phosphate. ATP + Shikimate <=> ADP + Shikimate 3-phosphate (R02412, EC 2.7.1.71). Catalysed by shikimate kinase: SE1039_13700.
Step 6: Shikimate 3-phosphate => 5-O-(1-Carboxyvinyl)-3-phosphoshikimate. Phosphoenolpyruvate + Shikimate 3-phosphate <=> Orthophosphate + 5-O-(1-Carboxyvinyl)-3-phosphoshikimate (R03460, EC 2.5.1.19). Catalysed by 3-phosphoshikimate 1-carboxyvinyltransferase: SE1039_13060.
Step 7: 5-O-(1-Carboxyvinyl)-3-phosphoshikimate => Chorismate. 5-O-(1-Carboxyvinyl)-3-phosphoshikimate <=> Chorismate + Orthophosphate (R01714, EC 4.2.3.5). Catalysed by chorismate synthase: SE1039_13080.

Reaction sequence 4
Step 1: Glycerone phosphate <=> D-Glyceraldehyde 3-phosphate. D-Glyceraldehyde 3-phosphate <=> Glycerone phosphate (R01015, EC 5.3.1.1). Catalysed by triosephosphate isomerase (TIM): SE1039_06040.
Step 2: D-Glyceraldehyde 3-phosphate <=> 3-Phospho-D-glyceroyl phosphate. D-Glyceraldehyde 3-phosphate + Orthophosphate + NAD+ <=> 3-Phospho-D-glyceroyl phosphate + NADH + H+ (R01061, EC 1.2.1.12, 1.2.1.59). Catalysed by glyceraldehyde 3-phosphate dehydrogenase (phosphorylating): SE1039_06020; glyceraldehyde-3-phosphate dehydrogenase (NAD(P)+) (phosphorylating): SE1039_15080. Alternatively: D-Glyceraldehyde 3-phosphate + Orthophosphate + NADP+ <=> 3-Phospho-D-glyceroyl phosphate + NADPH + H+ (R01063, EC 1.2.1.59). Catalysed by glyceraldehyde-3-phosphate dehydrogenase (NAD(P)+) (phosphorylating): SE1039_15080.
Step 3: 3-Phospho-D-glyceroyl phosphate <=> 3-Phospho-D-glycerate. ATP + 3-Phospho-D-glycerate <=> ADP + 3-Phospho-D-glyceroyl phosphate (R01512, EC 2.7.2.3). Catalysed by phosphoglycerate kinase: SE1039_06030.
Step 4: 3-Phospho-D-glycerate <=> 2-Phospho-D-glycerate. 2-Phospho-D-glycerate <=> 3-Phospho-D-glycerate (R01518, EC 5.4.2.11, 5.4.2.12). Catalysed by 2,3-bisphosphoglycerate-dependent phosphoglycerate mutase: SE1039_01670, SE1039_20940; 2,3-bisphosphoglycerate-independent phosphoglycerate mutase: SE1039_06050.
Step 5: 2-Phospho-D-glycerate <=> Phosphoenolpyruvate. 2-Phospho-D-glycerate <=> Phosphoenolpyruvate + H2O (R00658, EC 4.2.1.11). Catalysed by enolase 1/2/3: SE1039_06060.
Step 6: Phosphoenolpyruvate => Pyruvate. ATP + Pyruvate <=> ADP + Phosphoenolpyruvate (R00200, EC 2.7.1.40). Catalysed by pyruvate kinase: SE1039_15170.

Reaction sequence 5
Step 1: Chorismate => Anthranilate. Chorismate + Ammonia <=> Anthranilate + Pyruvate + H2O (R00985, EC 4.1.3.27). Catalysed by anthranilate synthase component I: SE1039_12120; anthranilate synthase component II: SE1039_12130. Alternatively: Chorismate + L-Glutamine <=> Anthranilate + Pyruvate + L-Glutamate (R00986, EC 4.1.3.27). Catalysed by anthranilate synthase component I: SE1039_12120; anthranilate synthase component II: SE1039_12130.
Step 2: Anthranilate => N-(5-Phospho-D-ribosyl)anthranilate. N-(5-Phospho-D-ribosyl)anthranilate + Diphosphate <=> Anthranilate + 5-Phospho-alpha-D-ribose 1-diphosphate (R01073, EC 2.4.2.18). Catalysed by anthranilate phosphoribosyltransferase: SE1039_12140.
Step 3: N-(5-Phospho-D-ribosyl)anthranilate <=> 1-(2-Carboxyphenylamino)-1-deoxy-D-ribulose 5-phosphate (R03509, EC 5.3.1.24). Catalysed by phosphoribosylanthranilate isomerase: SE1039_12160.
Step 4: 1-(2-Carboxyphenylamino)-1-deoxy-D-ribulose 5-phosphate => Indoleglycerol phosphate. 1-(2-Carboxyphenylamino)-1-deoxy-D-ribulose 5-phosphate <=> Indoleglycerol phosphate + CO2 + H2O (R03508, EC 4.1.1.48). Catalysed by indole-3-glycerol phosphate synthase: SE1039_12150.
Step 5: Indoleglycerol phosphate => L-Tryptophan. L-Serine + Indoleglycerol phosphate <=> L-Tryptophan + D-Glyceraldehyde 3-phosphate + H2O (R02722, EC 4.2.1.20). Catalysed by tryptophan synthase alpha chain: SE1039_12180; tryptophan synthase beta chain: SE1039_12170.

Reaction sequence 6
Step 1: D-Fructose 6-phosphate + D-Glyceraldehyde 3-phosphate <=> D-Erythrose 4-phosphate + D-Xylulose 5-phosphate (R01067, EC 2.2.1.1). Catalysed by transketolase: SE1039_11650.
Step 2: D-Erythrose 4-phosphate + D-Fructose 6-phosphate <=> Sedoheptulose 7-phosphate + D-Glyceraldehyde 3-phosphate. Sedoheptulose 7-phosphate + D-Glyceraldehyde 3-phosphate <=> D-Erythrose 4-phosphate + D-Fructose 6-phosphate (R08575, EC 2.2.1.2). Catalysed by transaldolase: SE1039_16000.
Step 3: Sedoheptulose 7-phosphate + D-Glyceraldehyde 3-phosphate <=> D-Ribose 5-phosphate + D-Xylulose 5-phosphate (R01641, EC 2.2.1.1). Catalysed by transketolase: SE1039_11650.
Step 4: D-Xylulose 5-phosphate <=> D-Ribulose 5-phosphate. D-Ribulose 5-phosphate <=> D-Xylulose 5-phosphate (R01529, EC 5.1.3.1). Catalysed by ribulose-phosphate 3-epimerase: SE1039_10350.
Step 5: D-Ribulose 5-phosphate <=> D-Ribose 5-phosphate. D-Ribose 5-phosphate <=> D-Ribulose 5-phosphate (R01056, EC 5.3.1.6). Catalysed by ribose 5-phosphate isomerase A: SE1039_20070; ribose 5-phosphate isomerase B: SE1039_20460.

Reaction sequence 7
Step 1: D-Ribulose 5-phosphate + Formaldehyde <=> D-arabino-Hex-3-ulose 6-phosphate (R05338, EC 4.1.2.43). Catalysed by 3-hexulose-6-phosphate synthase: SE1039_03970.
Step 2: D-arabino-Hex-3-ulose 6-phosphate <=> D-Fructose 6-phosphate (R05339, EC 5.3.1.27). Catalysed by 6-phospho-3-hexuloisomerase: SE1039_03980.
Step 3: D-Fructose 6-phosphate <=> D-Fructose 1,6-bisphosphate. ATP + D-Fructose 6-phosphate <=> ADP + D-Fructose 1,6-bisphosphate (R00756, EC 2.7.1.11). Catalysed by 6-phosphofructokinase 1: SE1039_15180.
Step 4: D-Fructose 1,6-bisphosphate <=> D-Glyceraldehyde 3-phosphate. D-Fructose 1,6-bisphosphate <=> Glycerone phosphate + D-Glyceraldehyde 3-phosphate (R01068, EC 4.1.2.13). Catalysed by fructose-bisphosphate aldolase, class I: SE1039_23610; fructose-bisphosphate aldolase, class II: SE1039_18150.

Reaction sequence 8
Step 1: Oxaloacetate + Acetyl-CoA => Citrate. Citrate + CoA <=> Acetyl-CoA + H2O + Oxaloacetate (R00351, EC 2.3.3.1). Catalysed by citrate synthase: SE1039_15150.
Step 2: Citrate => Isocitrate. Citrate <=> cis-Aconitate + H2O (R01325, EC 4.2.1.3). Catalysed by aconitate hydratase: SE1039_11780. Then: Isocitrate <=> cis-Aconitate + H2O (R01900, EC 4.2.1.3). Catalysed by aconitate hydratase: SE1039_11780. Alternatively: Citrate <=> Isocitrate (R01324, EC 4.2.1.3). Catalysed by aconitate hydratase: SE1039_11780.
Step 3: Isocitrate => 2-Oxoglutarate. Isocitrate + NADP+ <=> Oxalosuccinate + NADPH + H+ (R01899, EC 1.1.1.42). Catalysed by isocitrate dehydrogenase: SE1039_15140. Then: Oxalosuccinate <=> 2-Oxoglutarate + CO2 (R00268, EC 1.1.1.42). Catalysed by isocitrate dehydrogenase: SE1039_15140. Alternatively: Isocitrate + NADP+ <=> 2-Oxoglutarate + CO2 + NADPH + H+ (R00267, EC 1.1.1.42). Catalysed by isocitrate dehydrogenase: SE1039_15140.

Reaction sequence 9
Step 1: Carbamoyl phosphate + L-Ornithine => L-Citrulline. Carbamoyl phosphate + L-Ornithine <=> Orthophosphate + L-Citrulline (R01398, EC 2.1.3.3). Catalysed by ornithine carbamoyltransferase: SE1039_23290.
Step 2: L-Citrulline + L-Aspartate => N-(L-Arginino)succinate. ATP + L-Citrulline + L-Aspartate <=> AMP + Diphosphate + N-(L-Arginino)succinate (R01954, EC 6.3.4.5). Catalysed by argininosuccinate synthase: SE1039_07250.
Step 3: N-(L-Arginino)succinate => L-Arginine + Fumarate. N-(L-Arginino)succinate <=> Fumarate + L-Arginine (R01086, EC 4.3.2.1). Catalysed by argininosuccinate lyase: SE1039_07240.

Reaction sequence 10
Step 1: L-Serine => O-Acetyl-L-serine. L-Serine + Acetyl-CoA <=> O-Acetyl-L-serine + CoA (R00586, EC 2.3.1.30). Catalysed by serine O-acetyltransferase: SE1039_02850.
Step 2: O-Acetyl-L-serine + Hydrogen sulfide => L-Cysteine. O-Acetyl-L-serine + Hydrogen sulfide <=> L-Cysteine + Acetate (R00897, EC 2.5.1.47). Catalysed by cysteine synthase: SE1039_02690.

Reaction sequence 11 (genes listed for only part of it)
Step 1: L-Aspartate => 4-Phospho-L-aspartate. Reaction R00480 (SE1039_11490, SE1039_12330), as in step 1 of reaction sequence 2.
Step 2: 4-Phospho-L-aspartate => L-Aspartate 4-semialdehyde. Reaction R02291 (SE1039_12340), as in step 2 of reaction sequence 2.
Step 3: L-Aspartate 4-semialdehyde => (2S,4S)-4-Hydroxy-2,3,4,5-tetrahydrodipicolinate. L-Aspartate 4-semialdehyde + Pyruvate <=> (2S,4S)-4-Hydroxy-2,3,4,5-tetrahydrodipicolinate + H2O (R10147, EC 4.3.3.7). Catalysed by 4-hydroxy-tetrahydrodipicolinate synthase: SE1039_12350.
Step 4: (2S,4S)-4-Hydroxy-2,3,4,5-tetrahydrodipicolinate => 2,3,4,5-Tetrahydrodipicolinate. 2,3,4,5-Tetrahydrodipicolinate + NAD+ + H2O <=> (2S,4S)-4-Hydroxy-2,3,4,5-tetrahydrodipicolinate + NADH + H+ (R04198, EC 1.17.1.8). Catalysed by 4-hydroxy-tetrahydrodipicolinate reductase: SE1039_12360. Alternatively: 2,3,4,5-Tetrahydrodipicolinate + NADP+ + H2O <=> (2S,4S)-4-Hydroxy-2,3,4,5-tetrahydrodipicolinate + NADPH + H+ (R04199, EC 1.17.1.8). Catalysed by 4-hydroxy-tetrahydrodipicolinate reductase: SE1039_12360.
Step 5: 2,3,4,5-Tetrahydrodipicolinate => N-Acetyl-L-2-amino-6-oxopimelate. 2,3,4,5-Tetrahydrodipicolinate + Acetyl-CoA + H2O <=> N-Acetyl-L-2-amino-6-oxopimelate + CoA (R04364, EC 2.3.1.89). Catalysed by tetrahydrodipicolinate N-acetyltransferase: SE1039_12370.
Step 6: N-Acetyl-L-2-amino-6-oxopimelate => N6-Acetyl-LL-2,6-diaminoheptanedioate. N6-Acetyl-LL-2,6-diaminoheptanedioate + 2-Oxoglutarate <=> N-Acetyl-L-2-amino-6-oxopimelate + L-Glutamate (R04467, EC 2.6.1.-). Catalysed by aminotransferase: SE1039_08060.
Step 7: N6-Acetyl-LL-2,6-diaminoheptanedioate => LL-2,6-Diaminoheptanedioate. Reaction R02733.
Step 8: LL-2,6-Diaminoheptanedioate => meso-2,6-Diaminoheptanedioate. Reaction R02735.
Step 9: meso-2,6-Diaminoheptanedioate => L-Lysine. meso-2,6-Diaminoheptanedioate <=> L-Lysine + CO2 (R00451, EC 4.1.1.20). Catalysed by diaminopimelate decarboxylase: SE1039_12400.

Reaction sequence 12 (genes listed for only part of it)
Step 1: 5-Phospho-alpha-D-ribose 1-diphosphate => 1-(5-Phospho-D-ribosyl)-ATP. 1-(5-Phospho-D-ribosyl)-ATP + Diphosphate <=> ATP + 5-Phospho-alpha-D-ribose 1-diphosphate (R01071, EC 2.4.2.17). Catalysed by ATP phosphoribosyltransferase: SE1039_21360.
Step 2: 1-(5-Phospho-D-ribosyl)-ATP => Phosphoribosyl-AMP. 1-(5-Phospho-D-ribosyl)-ATP + H2O <=> Phosphoribosyl-AMP + Diphosphate (R04035, EC 3.6.1.31). Catalysed by phosphoribosyl-AMP cyclohydrolase / phosphoribosyl-ATP pyrophosphohydrolase: SE1039_21430.
Step 3: Phosphoribosyl-AMP => 5-(5-Phospho-D-ribosylaminoformimino)-1-(5-phosphoribosyl)-imidazole-4-carboxamide. Phosphoribosyl-AMP + H2O <=> 5-(5-Phospho-D-ribosylaminoformimino)-1-(5-phosphoribosyl)-imidazole-4-carboxamide (R04037, EC 3.5.4.19). Catalysed by phosphoribosyl-AMP cyclohydrolase / phosphoribosyl-ATP pyrophosphohydrolase: SE1039_21430.
Step 4: 5-(5-Phospho-D-ribosylaminoformimino)-1-(5-phosphoribosyl)-imidazole-4-carboxamide <=> N-(5'-Phospho-D-1'-ribulosylformimino)-5-amino-1-(5''-phospho-D-ribosyl)-4-imidazolecarboxamide (R04640, EC 5.3.1.16). Catalysed by phosphoribosylformimino-5-aminoimidazole carboxamide ribotide isomerase: SE1039_21410.
Step 5: N-(5'-Phospho-D-1'-ribulosylformimino)-5-amino-1-(5''-phospho-D-ribosyl)-4-imidazolecarboxamide => D-erythro-1-(Imidazol-4-yl)glycerol 3-phosphate. N-(5'-Phospho-D-1'-ribulosylformimino)-5-amino-1-(5''-phospho-D-ribosyl)-4-imidazolecarboxamide + L-Glutamine <=> D-erythro-1-(Imidazol-4-yl)glycerol 3-phosphate + 1-(5'-Phosphoribosyl)-5-amino-4-imidazolecarboxamide + L-Glutamate (R04558, EC 4.3.2.10). Catalysed by imidazole glycerol-phosphate synthase subunit HisF: SE1039_21420; imidazole glycerol-phosphate synthase subunit HisH: SE1039_21400.
Step 6: D-erythro-1-(Imidazol-4-yl)glycerol 3-phosphate => 3-(Imidazol-4-yl)-2-oxopropyl phosphate. D-erythro-1-(Imidazol-4-yl)glycerol 3-phosphate <=> 3-(Imidazol-4-yl)-2-oxopropyl phosphate + H2O (R03457, EC 4.2.1.19). Catalysed by imidazoleglycerol-phosphate dehydratase: SE1039_21390.
Step 7: 3-(Imidazol-4-yl)-2-oxopropyl phosphate => L-Histidinol phosphate. L-Histidinol phosphate + 2-Oxoglutarate <=> 3-(Imidazol-4-yl)-2-oxopropyl phosphate + L-Glutamate (R03243, EC 2.6.1.9). Catalysed by histidinol-phosphate aminotransferase: SE1039_05480, SE1039_21380.
Step 8: L-Histidinol phosphate => L-Histidinol. Reaction R03013.
Step 9: L-Histidinol => L-Histidinal. L-Histidinol + NAD+ <=> L-Histidinal + NADH + H+ (R03012, EC 1.1.1.23). Catalysed by histidinol dehydrogenase: SE1039_21370.
Step 10: L-Histidinal => L-Histidine. L-Histidinal + H2O + NAD+ <=> L-Histidine + NADH + H+ (R01163, EC 1.1.1.23). Catalysed by histidinol dehydrogenase: SE1039_21370.

Reaction sequence 13 (genes listed for only part of it)
Step 1: L-Methionine => S-Adenosyl-L-methionine. Orthophosphate + Diphosphate + S-Adenosyl-L-methionine <=> ATP + L-Methionine + H2O (R00177, EC 2.5.1.6). Catalysed by S-adenosylmethionine synthetase: SE1039_16060.
Step 2: S-Adenosyl-L-methionine => S-Adenosyl-L-homocysteine. Reaction R10404.
Step 3: S-Adenosyl-L-homocysteine => S-Ribosyl-L-homocysteine. S-Adenosyl-L-homocysteine + H2O <=> S-Ribosyl-L-homocysteine + Adenine (R00194, EC 3.2.2.9). Catalysed by adenosylhomocysteine nucleosidase: SE1039_14300.
Step 4: S-Ribosyl-L-homocysteine => L-Homocysteine. S-Ribosyl-L-homocysteine <=> (S)-4,5-Dihydroxypentane-2,3-dione + L-Homocysteine (R01291, EC 4.4.1.21). Catalysed by S-ribosylhomocysteine lyase: SE1039_18240.
Step 5: L-Homocysteine => L-Cystathionine. O-Acetyl-L-serine + L-Homocysteine <=> L-Cystathionine + Acetate (R10305, EC 2.5.1.134). Catalysed by cystathionine beta-synthase (O-acetyl-L-serine): SE1039_22910.
Step 6: L-Cystathionine => L-Cysteine. L-Cystathionine + H2O <=> L-Cysteine + Ammonia + 2-Oxobutanoate (R01001, EC 4.4.1.1). Catalysed by cystathionine gamma-lyase / homocysteine desulfhydrase: SE1039_22900.

Reaction sequence 14 (genes listed for only part of it)
Step 1: L-Glutamate => N-Acetyl-L-glutamate. Acetyl-CoA + L-Glutamate <=> CoA + N-Acetyl-L-glutamate (R00259, EC 2.3.1.1). Catalysed by glutamate N-acetyltransferase / amino-acid N-acetyltransferase: SE1039_23370.
Step 2: N-Acetyl-L-glutamate => N-Acetyl-L-glutamate 5-phosphate. ATP + N-Acetyl-L-glutamate <=> ADP + N-Acetyl-L-glutamate 5-phosphate (R02649, EC 2.7.2.8). Catalysed by acetylglutamate kinase: SE1039_23360.
Step 3: N-Acetyl-L-glutamate 5-phosphate => N-Acetyl-L-glutamate 5-semialdehyde. N-Acetyl-L-glutamate 5-semialdehyde + Orthophosphate + NADP+ <=> N-Acetyl-L-glutamate 5-phosphate + NADPH + H+ (R03443, EC 1.2.1.38). Catalysed by N-acetyl-gamma-glutamyl-phosphate reductase: SE1039_23380.
Step 4: N-Acetyl-L-glutamate 5-semialdehyde => N-Acetylornithine. Reaction R02283.
Step 5: N-Acetylornithine => L-Ornithine. N-Acetylornithine + L-Glutamate <=> L-Ornithine + N-Acetyl-L-glutamate (R02282, EC 2.3.1.35). Catalysed by glutamate N-acetyltransferase / amino-acid N-acetyltransferase: SE1039_23370.

Reaction sequence 15
Step 1: Chorismate <=> Prephenate (R01715, EC 5.4.99.5). Catalysed by chorismate mutase: SE1039_14700; 3-deoxy-7-phosphoheptulonate synthase / chorismate mutase: SE1039_15590.
Step 2: Prephenate => Phenylpyruvate. Prephenate <=> Phenylpyruvate + H2O + CO2 (R01373, EC 4.2.1.51). Catalysed by prephenate dehydratase: SE1039_17020.
Step 3: Phenylpyruvate => L-Phenylalanine. L-Phenylalanine + 2-Oxoglutarate <=> Phenylpyruvate + L-Glutamate (R00694, EC 2.6.1.9). Catalysed by histidinol-phosphate aminotransferase: SE1039_05480, SE1039_21380.

Reaction sequence 16
Step 1: Chorismate => Prephenate. Reaction R01715 (SE1039_14700, SE1039_15590), as in step 1 of reaction sequence 15.
Step 2: Prephenate => 3-(4-Hydroxyphenyl)pyruvate. Prephenate + NAD+ <=> 3-(4-Hydroxyphenyl)pyruvate + CO2 + NADH + H+ (R01728, EC 1.3.1.12). Catalysed by prephenate dehydrogenase: SE1039_12050.
Step 3: 3-(4-Hydroxyphenyl)pyruvate => L-Tyrosine. L-Tyrosine + 2-Oxoglutarate <=> 3-(4-Hydroxyphenyl)pyruvate + L-Glutamate (R00734, EC 2.6.1.9). Catalysed by histidinol-phosphate aminotransferase: SE1039_05480, SE1039_21380.

Reaction sequence 17 (genes listed for only part of it)
Step 1: Pyruvate => (R)-2-Methylmalate. Reaction R07399.
Step 2: (R)-2-Methylmalate => 2-Methylmaleate. (R)-2-Methylmalate <=> 2-Methylmaleate + H2O (R03896, EC 4.2.1.35). Catalysed by 3-isopropylmalate/(R)-2-methylmalate dehydratase large subunit: SE1039_17550; 3-isopropylmalate/(R)-2-methylmalate dehydratase small subunit: SE1039_17560.
Step 3: 2-Methylmaleate => D-erythro-3-Methylmalate. 2-Methylmaleate + H2O <=> D-erythro-3-Methylmalate (R03898, EC 4.2.1.35). Catalysed by 3-isopropylmalate/(R)-2-methylmalate dehydratase large subunit: SE1039_17550; 3-isopropylmalate/(R)-2-methylmalate dehydratase small subunit: SE1039_17560.
Step 4: D-erythro-3-Methylmalate => 2-Oxobutanoate. 2-Oxobutanoate + CO2 + NADH + H+ <=> D-erythro-3-Methylmalate + NAD+ (R00994, EC 1.1.1.85). Catalysed by 3-isopropylmalate dehydrogenase: SE1039_17540.

Further reactions
* N-Succinyl-LL-2,6-diaminoheptanedioate => LL-2,6-Diaminoheptanedioate. N-Succinyl-LL-2,6-diaminoheptanedioate + H2O <=> Succinate + LL-2,6-Diaminoheptanedioate (R02734, EC 3.5.1.18). Catalysed by succinyl-diaminopimelate desuccinylase: SE1039_15730, SE1039_22040.
* L-Threonine => 2-Oxobutanoate. L-Threonine <=> 2-Oxobutanoate + Ammonia (R00996, EC 4.3.1.19). Catalysed by threonine dehydratase: SE1039_17570.
* L-Arginine => L-Ornithine + Urea. L-Arginine + H2O <=> L-Ornithine + Urea (R00551, EC 3.5.3.1). Catalysed by arginase: SE1039_18560.
* O-Phospho-L-homoserine => L-Threonine. O-Phospho-L-homoserine + H2O <=> L-Threonine + Orthophosphate (R01466, EC 4.2.3.1). Catalysed by threonine synthase: SE1039_11510.
* (S)-1-Pyrroline-5-carboxylate => L-Proline. L-Proline + NADP+ <=> (S)-1-Pyrroline-5-carboxylate + NADPH + H+ (R01251, EC 1.5.1.2). Catalysed by pyrroline-5-carboxylate reductase: SE1039_13360.
* 3-Phospho-D-glycerate <=> 3-Phosphonooxypyruvate. 3-Phospho-D-glycerate + NAD+ <=> 3-Phosphonooxypyruvate + NADH + H+ (R01513, EC 1.1.1.95). Catalysed by D-3-phosphoglycerate dehydrogenase / 2-oxoglutarate reductase: SE1039_15470.
* L-Arogenate => L-Phenylalanine. L-Arogenate <=> L-Phenylalanine + H2O + CO2 (R00691, EC 4.2.1.51). Catalysed by prephenate dehydratase: SE1039_17020.
* D-Ribose 5-phosphate => 5-Phospho-alpha-D-ribose 1-diphosphate. ATP + D-Ribose 5-phosphate <=> AMP + 5-Phospho-alpha-D-ribose 1-diphosphate (R01049, EC 2.7.6.1). Catalysed by ribose-phosphate pyrophosphokinase: SE1039_02560.
* Pyruvate => Oxaloacetate. ATP + Pyruvate + HCO3- <=> ADP + Orthophosphate + Oxaloacetate (R00344, EC 6.4.1.1). Catalysed by pyruvate carboxylase: SE1039_08710.
* 3-Methyl-2-oxobutanoic acid => alpha-Isopropylmalate. alpha-Isopropylmalate + CoA <=> Acetyl-CoA + 3-Methyl-2-oxobutanoic acid + H2O (R01213, EC 2.3.3.13). Catalysed by 2-isopropylmalate synthase: SE1039_17530.
* alpha-Isopropylmalate => (2R,3S)-3-Isopropylmalate. (2R,3S)-3-Isopropylmalate <=> alpha-Isopropylmalate (R10170, EC 4.2.1.33). Catalysed by 3-isopropylmalate/(R)-2-methylmalate dehydratase large subunit: SE1039_17550; 3-isopropylmalate/(R)-2-methylmalate dehydratase small subunit: SE1039_17560.
* (2R,3S)-3-Isopropylmalate => 4-Methyl-2-oxopentanoate. (2R,3S)-3-Isopropylmalate + NAD+ <=> 4-Methyl-2-oxopentanoate + CO2 + NADH + H+ (R10052, EC 1.1.1.85). Catalysed by 3-isopropylmalate dehydrogenase: SE1039_17540.
* L-Glutamate => L-Glutamine. ATP + L-Glutamate + Ammonia <=> ADP + Orthophosphate + L-Glutamine (R00253, EC 6.3.1.2). Catalysed by glutamine synthetase: SE1039_11400.
* L-Glutamine => L-Glutamate. 2 L-Glutamate + NADP+ <=> L-Glutamine + 2-Oxoglutarate + NADPH + H+ (R00114, EC 1.4.1.13). Catalysed by glutamate synthase (NADPH) large chain: SE1039_02270; glutamate synthase (NADPH) small chain: SE1039_02280.
* Glycine <=> L-Serine. 5,10-Methylenetetrahydrofolate + Glycine + H2O <=> Tetrahydrofolate + L-Serine (R00945, EC 2.1.2.1). Catalysed by glycine hydroxymethyltransferase: SE1039_18030.
* L-Serine => Pyruvate. L-Serine <=> Pyruvate + Ammonia (R00220, EC 4.3.1.17, 4.3.1.19). Catalysed by L-serine dehydratase: SE1039_10400, SE1039_10410; threonine dehydratase: SE1039_17570.
* (S)-1-Pyrroline-5-carboxylate => L-Proline. L-Proline + NAD+ <=> (S)-1-Pyrroline-5-carboxylate + NADH + H+ (R01248, EC 1.5.1.2). Catalysed by pyrroline-5-carboxylate reductase: SE1039_13360.
* O-Phospho-L-serine => L-Cysteine. O-Phospho-L-serine + Hydrogen sulfide <=> L-Cysteine + Orthophosphate (R07274, EC 2.5.1.47). Catalysed by cysteine synthase: SE1039_02690.
* L-Histidinol => L-Histidine. L-Histidinol + 2 NAD+ + H2O <=> L-Histidine + 2 NADH + 2 H+ (R01158, EC 1.1.1.23). Catalysed by histidinol dehydrogenase: SE1039_21370.
* L-Leucine <=> 4-Methyl-2-oxopentanoate. L-Leucine + 2-Oxoglutarate <=> 4-Methyl-2-oxopentanoate + L-Glutamate (R01090, EC 2.6.1.42). Catalysed by branched-chain amino acid aminotransferase: SE1039_03530.

Name of this pathway: Biosynthesis of amino acids - Staphylococcus equorum
KEGG pathway seqo01230
Class: Pathway map

This map presents a modular architecture of the biosynthesis pathways of twenty amino acids, which may be viewed as consisting of the core part and its extensions. The core part is the KEGG module for conversion of three-carbon compounds from glyceraldehyde-3P to pyruvate, together with the pathways around serine and glycine. This KEGG module is the most conserved one in the KEGG MODULE database and is found in almost all the completely sequenced genomes. The extensions are the pathways containing the reaction modules RM001, RM033, RM032, and RM002 for biosynthesis of branched-chain amino acids (left) and basic amino acids (bottom), and the pathways for biosynthesis of histidine and aromatic amino acids (top right). It is interesting to note that the so-called essential amino acids that cannot be synthesized in human and other organisms generally appear in these extensions. Furthermore, the bottom extension of basic amino acids appears to be most divergent containing multiple pathways for lysine biosynthesis and multiple gene sets for arginine biosynthesis.

Modules complete in this genome
* Valine/isoleucine biosynthesis, pyruvate => valine / 2-oxobutanoate => isoleucine (M00019)
* Cysteine biosynthesis, serine => cysteine (M00021)
* Shikimate pathway, phosphoenolpyruvate + erythrose-4P => chorismate (M00022)
* Tryptophan biosynthesis, chorismate => tryptophan (M00023)
* Formaldehyde assimilation, ribulose monophosphate pathway (M00345)
* Citrate cycle, first carbon oxidation, oxaloacetate => 2-oxoglutarate (M00010)
* Glycolysis, core module involving three-carbon compounds (M00002)
* PRPP biosynthesis, ribose-5P => PRPP (M00005)
* Pentose phosphate pathway, non-oxidative phase, fructose-6P => ribose-5P (M00007)
* Methionine biosynthesis, aspartate => homoserine => methionine (M00017)
* Threonine biosynthesis, aspartate => homoserine => threonine (M00018)
* Isoleucine biosynthesis, threonine => 2-oxobutanoate => isoleucine (M00570)
* Pentose phosphate pathway, archaea, fructose-6P => ribose-5P (M00580)
* Leucine biosynthesis, 2-oxoisovalerate => 2-oxoisocaproate (M00432)
* Arginine biosynthesis, ornithine => arginine (M00844)
